mitoMAP (inclusive Mouse-GEM GPR patch) (james-os/Metabolic-pipeline): Histidine degradation
Organism: Mus musculus
4 reactions and 8 genes.

1. HISD L-Histidine --> Urocanate + Ammonia (HISD)
   L-Histidine → Ammonia + Urocanate  (cytosol)
   Genes: Hal or ENSG00000084110

2. URCN Urocanate + H2O --> 4-Imidazolone-5-propanoate (URCN), EC 4.2.1.49
   H2O + Urocanate → 4-Imidazolone-5-propanoate  (cytosol)
   Genes: Uroc1 or ENSG00000159650

3. IZPN 4-Imidazolone-5-propanoate + H2O --> N-Formimino-L-glutamate (IZPN), EC 3.5.2, 3.5.2.7
   4-Imidazolone-5-propanoate + H2O → N-Formimino-L-glutamate + H  (cytosol)
   Genes: Amdhd1 or ENSG00000139344

4. GluForTx 5-Formiminotetrahydrofolate + L-Glutamate --> Tetrahydrofolate + N-Formimino-L-glutamate (GluForTx), EC 2.1.2.5, 4.3.1.4
   N-Formimino-L-glutamate + H + Tetrahydrofolate ⇌ 5-Formiminotetrahydrofolate + L-Glutamate  (cytosol)
   Genes: Ftcd or ENSG00000160282

Genes: Hal, ENSG00000084110, Uroc1, ENSG00000159650, Amdhd1, ENSG00000139344, Ftcd, ENSG00000160282